KBase model GCF_000175215.2: D-Alanine metabolism
Organism: Asticcacaulis excentricus CB 48
3 reactions and 2 genes.
The model file names no subsystems; reactions are grouped by the subsystem or pathway that their identifiers have in BiGG, VMH, KEGG or MetaCyc, so a group may be only a fragment of its pathway.

- L-Alanine <-> D-Alanine in the cytosol. alanine racemase (EC 5.1.1.1), encoded by ASTEX_RS06330.
- 2-Oxoglutarate + D-Alanine <-> Pyruvate + D-Glutamate in the cytosol. D-Alanine:2-oxoglutarate aminotransferase (EC 2.6.1.21), encoded by ASTEX_RS14245.
- ATP + 2 D-Alanine -> ADP + Phosphate + H+ + Ala-Ala in the cytosol. D-AlanineD-Alanine ligase (ADP-forming) (EC 6.3.2.4), no gene assigned.

Genes: ASTEX_RS14245, ASTEX_RS06330